One subsystem of Slophii42_110 (maureencarey/paradigm), a genome-scale metabolic model of an organism or community that the file does not name: 6 reactions and 3 genes.
The model file names no subsystems; reactions are grouped by the subsystem or pathway that their identifiers have in BiGG, VMH, KEGG or MetaCyc, so a group may be only a fragment of its pathway.

reaction | equation | compartment | EC | gene rule | PMID
CDP-diacylglycerol synthetase (n-C18 1) | CTP + H+ + 1,2-dioctadec-9-enoyl-sn-glycerol 3-phosphate => CDP-1,2-dioctadec-9-enoylglycerol + Diphosphate | cytosol | - | SLOPH_1430-t26_1-p1 | -
CDP-diacylglycerol synthetase (n-C18 2) | CTP + H+ + 1,2-dioctadec-9-12-dienoyl-sn-glycerol 3-phosphate => CDP-1,2-dioctadec-9-12-dienoylglycerol + Diphosphate | cytosol | - | SLOPH_1430-t26_1-p1 | -
CDP-diacylglycerol synthetase (n-C18 4) | CTP + H+ + 1,2-dioctadec-6-9-12-15-tetraenoyl-sn-glycerol 3-phosphate => CDP-1,2-dioctadec-6-9-12-15-tetraenoylglycerol + Diphosphate | cytosol | - | SLOPH_1430-t26_1-p1 | -
Fatty acid  CoA ligase  octadecynoate | ATP + CoA + Octadecadienoate n C182 => AMP + Octadecynoyl CoA n C182CoA + Diphosphate | cytosol | - | SLOPH_1330-t26_1-p1 or SLOPH_1331-t26_1-p1 | -
CDP-diacylglycerol synthetase (n-C18 3) | CTP + H+ + 1,2-dioctadec-6-9-12-trienoyl-sn-glycerol 3-phosphate => CDP-1,2-dioctadec-6-9-12-trienoylglycerol + Diphosphate | cytosol | - | SLOPH_1430-t26_1-p1 | -
CDP-diacylglycerol synthetase (n-C18 3) | CTP + H+ + 1,2-dioctadec-9-12-15-trienoyl-sn-glycerol 3-phosphate => CDP-1,2-dioctadec-9-12-15-trienoylglycerol + Diphosphate | cytosol | - | SLOPH_1430-t26_1-p1 | -

Subsystem: Fatty acid biosynthesis